One subsystem of Pseudomonas_aeruginosa_S86968_SEED_model (liaochen1988/Source_code_for_Pseudomonas_Metabolomics_Paper), a genome-scale metabolic model of Pseudomonas aeruginosa: 8 reactions and 7 genes.
The model file names no subsystems; reactions are grouped by the subsystem or pathway that their identifiers have in BiGG, VMH, KEGG or MetaCyc, so a group may be only a fragment of its pathway.

- Pyruvate + L-Valine ⇌ L-Alanine + 3-Methyl-2-oxobutanoate in the cytosol_0. L-Valine:pyruvate aminotransferase (EC 2.6.1.66), encoded by fig|287.6631.peg.5630.
- H2O + Acetyl-CoA + 3-Methyl-2-oxobutanoate → CoA + H+ + 2-Isopropylmalate in the cytosol_0. acetyl CoA 3 methyl 2 oxobutanoate C acetyltransferase thioester hydrolysing carboxymethyl forming (EC 2.3.3.13, 4.1.3.12), encoded by fig|287.6631.peg.1261.
- 2-Isopropylmalate ⇌ H2O + 2-Isopropylmaleate in the cytosol_0. 2-Isopropylmalate hydro-lyase (EC 4.2.1.33), encoded by fig|287.6631.peg.2008 or (fig|287.6631.peg.2007 or fig|287.6631.peg.6346) or ((fig|287.6631.peg.2007 or fig|287.6631.peg.6346) and fig|287.6631.peg.2008).
- 3-Isopropylmalate ⇌ H2O + 2-Isopropylmaleate in the cytosol_0. 3-Isopropylmalate hydro-lyase (EC 4.2.1.33), encoded by fig|287.6631.peg.2008 or (fig|287.6631.peg.2007 or fig|287.6631.peg.6346) or (fig|287.6631.peg.2008 and (fig|287.6631.peg.2007 or fig|287.6631.peg.6346)).
- NAD + 3-Isopropylmalate ⇌ NADH + H+ + 2-isopropyl-3-oxosuccinate in the cytosol_0. 3-Isopropylmalate:NAD+ oxidoreductase (EC 1.1.1.85), encoded by fig|287.6631.peg.2010 or fig|287.6631.peg.2010.
- H+ + 2-isopropyl-3-oxosuccinate → CO2 + 4MOP in the cytosol_0. 2-Oxo-4-methyl-3-carboxypentanoate decarboxylation, encoded by fig|287.6631.peg.2010.
- 2,3-Dihydroxy-3-methylvalerate → H2O + 3MOP in the cytosol_0. 2 3 Dihydroxy 3 methylpentanoate hydro lyase (EC 4.2.1.9), encoded by fig|287.6631.peg.385.
- NADH + CO2 + 2-Oxobutyrate ⇌ NAD + D-erythro-3-Methylmalate in the cytosol_0. 2R 3S 3 methylmalate NAD oxidoreductase (EC 1.1.1.85), encoded by fig|287.6631.peg.2010.

Subsystem: Valine, leucine and isoleucine biosynthesis